Biosynthesis of secondary metabolites - Clostridium sp. BNL1100 (part 1 of 2)
KEGG pathway clb01110
Organism: Clostridium sp. BNL1100 (Prokaryotes > Bacteria > Clostridia > Clostridium)
Derived from the reference map by orthology, which does not show that the pathway is active here.
Class: Pathway map

[Valine/isoleucine biosynthesis, pyruvate => valine / 2-oxobutanoate => isoleucine (module M00019, complete in this genome)]
(1) Pyruvate <=> (S)-2-Acetolactate. (S)-2-Acetolactate + CO2 <=> 2 Pyruvate (R00226, EC 2.2.1.6). Catalysed by acetolactate synthase I/II/III large subunit: Clo1100_0329, Clo1100_4051; acetolactate synthase I/III small subunit: Clo1100_4050.
(2) (S)-2-Acetolactate <=> 3-Hydroxy-3-methyl-2-oxobutanoic acid (R05071, EC 1.1.1.86). Catalysed by ketol-acid reductoisomerase: Clo1100_4049.
(3) 3-Hydroxy-3-methyl-2-oxobutanoic acid <=> (R)-2,3-Dihydroxy-3-methylbutanoate. (R)-2,3-Dihydroxy-3-methylbutanoate + NADP+ <=> 3-Hydroxy-3-methyl-2-oxobutanoic acid + NADPH + H+ (R04440, EC 1.1.1.86). Catalysed by ketol-acid reductoisomerase: Clo1100_4049.
Alternative to steps 2-3: (S)-2-Acetolactate => (R)-2,3-Dihydroxy-3-methylbutanoate. (R)-2,3-Dihydroxy-3-methylbutanoate + NADP+ <=> (S)-2-Acetolactate + NADPH + H+ (R04439, EC 1.1.1.86). Catalysed by ketol-acid reductoisomerase: Clo1100_4049.
(4) (R)-2,3-Dihydroxy-3-methylbutanoate <=> 3-Methyl-2-oxobutanoic acid. (R)-2,3-Dihydroxy-3-methylbutanoate <=> 3-Methyl-2-oxobutanoic acid + H2O (R04441, EC 4.2.1.9). Catalysed by dihydroxy-acid dehydratase: Clo1100_0328.
(5) 3-Methyl-2-oxobutanoic acid <=> L-Valine. L-Valine + 2-Oxoglutarate <=> 3-Methyl-2-oxobutanoic acid + L-Glutamate (R01214, EC 2.6.1.42). Catalysed by branched-chain amino acid aminotransferase: Clo1100_2132, Clo1100_2218.
(6) New starting compound: 2-Oxobutanoate <=> (S)-2-Aceto-2-hydroxybutanoate. Pyruvate + 2-Oxobutanoate <=> (S)-2-Aceto-2-hydroxybutanoate + CO2 (R08648, EC 2.2.1.6). Catalysed by acetolactate synthase I/II/III large subunit: Clo1100_0329, Clo1100_4051; acetolactate synthase I/III small subunit: Clo1100_4050.
(7) (S)-2-Aceto-2-hydroxybutanoate <=> (R)-3-Hydroxy-3-methyl-2-oxopentanoate (R05069, EC 1.1.1.86). Catalysed by ketol-acid reductoisomerase: Clo1100_4049.
(8) (R)-3-Hydroxy-3-methyl-2-oxopentanoate <=> (R)-2,3-Dihydroxy-3-methylpentanoate. (R)-2,3-Dihydroxy-3-methylpentanoate + NADP+ <=> (R)-3-Hydroxy-3-methyl-2-oxopentanoate + NADPH + H+ (R05068, EC 1.1.1.86). Catalysed by ketol-acid reductoisomerase: Clo1100_4049.
(9) (R)-2,3-Dihydroxy-3-methylpentanoate <=> (S)-3-Methyl-2-oxopentanoic acid. (R)-2,3-Dihydroxy-3-methylpentanoate <=> (S)-3-Methyl-2-oxopentanoic acid + H2O (R05070, EC 4.2.1.9). Catalysed by dihydroxy-acid dehydratase: Clo1100_0328.
(10) (S)-3-Methyl-2-oxopentanoic acid <=> L-Isoleucine. L-Isoleucine + 2-Oxoglutarate <=> (S)-3-Methyl-2-oxopentanoic acid + L-Glutamate (R02199, EC 2.6.1.42). Catalysed by branched-chain amino acid aminotransferase: Clo1100_2132, Clo1100_2218.

[Histidine biosynthesis, PRPP => histidine (module M00026, complete in this genome)]
(1) 5-Phospho-alpha-D-ribose 1-diphosphate <=> 1-(5-Phospho-D-ribosyl)-ATP. 1-(5-Phospho-D-ribosyl)-ATP + Diphosphate <=> ATP + 5-Phospho-alpha-D-ribose 1-diphosphate (R01071, EC 2.4.2.17). Catalysed by ATP phosphoribosyltransferase: Clo1100_0409; ATP phosphoribosyltransferase regulatory subunit: Clo1100_0408.
(2) 1-(5-Phospho-D-ribosyl)-ATP <=> Phosphoribosyl-AMP. 1-(5-Phospho-D-ribosyl)-ATP + H2O <=> Phosphoribosyl-AMP + Diphosphate (R04035, EC 3.6.1.31). Catalysed by phosphoribosyl-AMP cyclohydrolase / phosphoribosyl-ATP pyrophosphohydrolase: Clo1100_0417.
(3) Phosphoribosyl-AMP <=> 5-(5-Phospho-D-ribosylaminoformimino)-1-(5-phosphoribosyl)-imidazole-4-carboxamide. Phosphoribosyl-AMP + H2O <=> 5-(5-Phospho-D-ribosylaminoformimino)-1-(5-phosphoribosyl)-imidazole-4-carboxamide (R04037, EC 3.5.4.19). Catalysed by phosphoribosyl-AMP cyclohydrolase / phosphoribosyl-ATP pyrophosphohydrolase: Clo1100_0417.
(4) 5-(5-Phospho-D-ribosylaminoformimino)-1-(5-phosphoribosyl)-imidazole-4-carboxamide <=> N-(5'-Phospho-D-1'-ribulosylformimino)-5-amino-1-(5''-phospho-D-ribosyl)-4-imidazolecarboxamide (R04640, EC 5.3.1.16). Catalysed by phosphoribosylformimino-5-aminoimidazole carboxamide ribotide isomerase: Clo1100_0415.
(5) N-(5'-Phospho-D-1'-ribulosylformimino)-5-amino-1-(5''-phospho-D-ribosyl)-4-imidazolecarboxamide <=> D-erythro-1-(Imidazol-4-yl)glycerol 3-phosphate. N-(5'-Phospho-D-1'-ribulosylformimino)-5-amino-1-(5''-phospho-D-ribosyl)-4-imidazolecarboxamide + L-Glutamine <=> D-erythro-1-(Imidazol-4-yl)glycerol 3-phosphate + 1-(5'-Phosphoribosyl)-5-amino-4-imidazolecarboxamide + L-Glutamate (R04558, EC 4.3.2.10). Catalysed by imidazole glycerol-phosphate synthase subunit HisF: Clo1100_0416; imidazole glycerol-phosphate synthase subunit HisH: Clo1100_0414.
(6) D-erythro-1-(Imidazol-4-yl)glycerol 3-phosphate <=> 3-(Imidazol-4-yl)-2-oxopropyl phosphate. D-erythro-1-(Imidazol-4-yl)glycerol 3-phosphate <=> 3-(Imidazol-4-yl)-2-oxopropyl phosphate + H2O (R03457, EC 4.2.1.19). Catalysed by imidazoleglycerol-phosphate dehydratase: Clo1100_0412.
(7) 3-(Imidazol-4-yl)-2-oxopropyl phosphate <=> L-Histidinol phosphate. L-Histidinol phosphate + 2-Oxoglutarate <=> 3-(Imidazol-4-yl)-2-oxopropyl phosphate + L-Glutamate (R03243, EC 2.6.1.9). Catalysed by histidinol-phosphate aminotransferase: Clo1100_0411.
(8) L-Histidinol phosphate <=> L-Histidinol. L-Histidinol phosphate + H2O <=> L-Histidinol + Orthophosphate (R03013, EC 3.1.3.15). Catalysed by histidinol-phosphatase (PHP family): Clo1100_2268.
(9) L-Histidinol <=> L-Histidinal. L-Histidinol + NAD+ <=> L-Histidinal + NADH + H+ (R03012, EC 1.1.1.23). Catalysed by histidinol dehydrogenase: Clo1100_0410.
(10) L-Histidinal <=> L-Histidine. L-Histidinal + H2O + NAD+ <=> L-Histidine + NADH + H+ (R01163, EC 1.1.1.23). Catalysed by histidinol dehydrogenase: Clo1100_0410.

[Lysine biosynthesis, DAP aminotransferase pathway, aspartate => lysine (module M00527, complete in this genome)]
(1) L-Aspartate <=> 4-Phospho-L-aspartate. ATP + L-Aspartate <=> ADP + 4-Phospho-L-aspartate (R00480, EC 2.7.2.4). Catalysed by aspartate kinase: Clo1100_1560.
(2) 4-Phospho-L-aspartate <=> L-Aspartate 4-semialdehyde. L-Aspartate 4-semialdehyde + Orthophosphate + NADP+ <=> 4-Phospho-L-aspartate + NADPH + H+ (R02291, EC 1.2.1.11). Catalysed by aspartate-semialdehyde dehydrogenase: Clo1100_0616.
(3) L-Aspartate 4-semialdehyde <=> (2S,4S)-4-Hydroxy-2,3,4,5-tetrahydrodipicolinate. L-Aspartate 4-semialdehyde + Pyruvate <=> (2S,4S)-4-Hydroxy-2,3,4,5-tetrahydrodipicolinate + H2O (R10147, EC 4.3.3.7). Catalysed by 4-hydroxy-tetrahydrodipicolinate synthase: Clo1100_1558.
(4) (2S,4S)-4-Hydroxy-2,3,4,5-tetrahydrodipicolinate <=> 2,3,4,5-Tetrahydrodipicolinate. 2,3,4,5-Tetrahydrodipicolinate + NAD+ + H2O <=> (2S,4S)-4-Hydroxy-2,3,4,5-tetrahydrodipicolinate + NADH + H+ (R04198, EC 1.17.1.8). Catalysed by 4-hydroxy-tetrahydrodipicolinate reductase: Clo1100_1545, Clo1100_1557. Alternatively: 2,3,4,5-Tetrahydrodipicolinate + NADP+ + H2O <=> (2S,4S)-4-Hydroxy-2,3,4,5-tetrahydrodipicolinate + NADPH + H+ (R04199, EC 1.17.1.8). Catalysed by 4-hydroxy-tetrahydrodipicolinate reductase: Clo1100_1545, Clo1100_1557.
(5) 2,3,4,5-Tetrahydrodipicolinate <=> LL-2,6-Diaminoheptanedioate. LL-2,6-Diaminoheptanedioate + 2-Oxoglutarate <=> 2,3,4,5-Tetrahydrodipicolinate + L-Glutamate + H2O (R07613, EC 2.6.1.83). Catalysed by LL-diaminopimelate aminotransferase: Clo1100_0829.
(6) LL-2,6-Diaminoheptanedioate <=> meso-2,6-Diaminoheptanedioate (R02735, EC 5.1.1.7). Catalysed by diaminopimelate epimerase: Clo1100_0828.
(7) meso-2,6-Diaminoheptanedioate <=> L-Lysine. meso-2,6-Diaminoheptanedioate <=> L-Lysine + CO2 (R00451, EC 4.1.1.20). Catalysed by diaminopimelate decarboxylase: Clo1100_0670, Clo1100_0697.

[Tryptophan biosynthesis, chorismate => tryptophan (module M00023, complete in this genome)]
(1) Chorismate <=> Anthranilate. Chorismate + Ammonia <=> Anthranilate + Pyruvate + H2O (R00985, EC 4.1.3.27). Catalysed by anthranilate synthase component I: Clo1100_3867; anthranilate synthase component II: Clo1100_3868. Alternatively: Chorismate + L-Glutamine <=> Anthranilate + Pyruvate + L-Glutamate (R00986, EC 4.1.3.27). Catalysed by anthranilate synthase component I: Clo1100_3867; anthranilate synthase component II: Clo1100_3868.
(2) Anthranilate <=> N-(5-Phospho-D-ribosyl)anthranilate. N-(5-Phospho-D-ribosyl)anthranilate + Diphosphate <=> Anthranilate + 5-Phospho-alpha-D-ribose 1-diphosphate (R01073, EC 2.4.2.18). Catalysed by anthranilate phosphoribosyltransferase: Clo1100_3869.
(3) N-(5-Phospho-D-ribosyl)anthranilate <=> 1-(2-Carboxyphenylamino)-1-deoxy-D-ribulose 5-phosphate (R03509, EC 5.3.1.24). Catalysed by phosphoribosylanthranilate isomerase: Clo1100_3871.
(4) 1-(2-Carboxyphenylamino)-1-deoxy-D-ribulose 5-phosphate <=> Indoleglycerol phosphate. 1-(2-Carboxyphenylamino)-1-deoxy-D-ribulose 5-phosphate <=> Indoleglycerol phosphate + CO2 + H2O (R03508, EC 4.1.1.48). Catalysed by indole-3-glycerol phosphate synthase: Clo1100_3870.
(5) Indoleglycerol phosphate <=> L-Tryptophan. L-Serine + Indoleglycerol phosphate <=> L-Tryptophan + D-Glyceraldehyde 3-phosphate + H2O (R02722, EC 4.2.1.20). Catalysed by tryptophan synthase alpha chain: Clo1100_3009, Clo1100_3873; tryptophan synthase beta chain: Clo1100_3872; tryptophan synthase beta chain: Clo1100_0769.

[Leucine biosynthesis, 2-oxoisovalerate => 2-oxoisocaproate (module M00432, complete in this genome)]
(1) 3-Methyl-2-oxobutanoic acid + Acetyl-CoA <=> alpha-Isopropylmalate. alpha-Isopropylmalate + CoA <=> Acetyl-CoA + 3-Methyl-2-oxobutanoic acid + H2O (R01213, EC 2.3.3.13). Catalysed by 2-isopropylmalate synthase: Clo1100_4047, Clo1100_4048.
(2) alpha-Isopropylmalate <=> (2R,3S)-3-Isopropylmalate. alpha-Isopropylmalate <=> 2-Isopropylmaleate + H2O (R03968, EC 4.2.1.33). Catalysed by 3-isopropylmalate/(R)-2-methylmalate dehydratase large subunit: Clo1100_0122; 3-isopropylmalate/(R)-2-methylmalate dehydratase small subunit: Clo1100_0123. Then: (2R,3S)-3-Isopropylmalate <=> 2-Isopropylmaleate + H2O (R04001, EC 4.2.1.33). Catalysed by 3-isopropylmalate/(R)-2-methylmalate dehydratase large subunit: Clo1100_0122; 3-isopropylmalate/(R)-2-methylmalate dehydratase small subunit: Clo1100_0123.
(3) (2R,3S)-3-Isopropylmalate => 4-Methyl-2-oxopentanoate. (2R,3S)-3-Isopropylmalate + NAD+ <=> (2S)-2-Isopropyl-3-oxosuccinate + NADH + H+ (R04426, EC 1.1.1.85). Catalysed by 3-isopropylmalate dehydrogenase: Clo1100_0124. Then: 4-Methyl-2-oxopentanoate + CO2 <=> (2S)-2-Isopropyl-3-oxosuccinate (R01652). Non-enzymatic.

[Cysteine biosynthesis, serine => cysteine (module M00021, complete in this genome)]
(1) L-Serine <=> O-Acetyl-L-serine. L-Serine + Acetyl-CoA <=> O-Acetyl-L-serine + CoA (R00586, EC 2.3.1.30). Catalysed by serine O-acetyltransferase: Clo1100_3906.
(2) O-Acetyl-L-serine + Hydrogen sulfide <=> L-Cysteine. O-Acetyl-L-serine + Hydrogen sulfide <=> L-Cysteine + Acetate (R00897, EC 2.5.1.47). Catalysed by cysteine synthase: Clo1100_0867, Clo1100_1800.

[Riboflavin biosynthesis, plants and bacteria, GTP => riboflavin/FMN/FAD (module M00125, partly present)]
(1) GTP <=> 2,5-Diamino-6-(5-phospho-D-ribosylamino)pyrimidin-4(3H)-one. GTP + 4 H2O <=> Formate + 2,5-Diamino-6-(5-phospho-D-ribosylamino)pyrimidin-4(3H)-one + 2 Orthophosphate (R00425, EC 3.5.4.25). Catalysed by 3,4-dihydroxy 2-butanone 4-phosphate synthase / GTP cyclohydrolase II: Clo1100_2363.
(2) 2,5-Diamino-6-(5-phospho-D-ribosylamino)pyrimidin-4(3H)-one <=> 5-Amino-6-(5'-phosphoribosylamino)uracil. 2,5-Diamino-6-(5-phospho-D-ribosylamino)pyrimidin-4(3H)-one + H2O <=> 5-Amino-6-(5'-phosphoribosylamino)uracil + Ammonia (R03459, EC 3.5.4.26). Catalysed by diaminohydroxyphosphoribosylaminopyrimidine deaminase / 5-amino-6-(5-phosphoribosylamino)uracil reductase: Clo1100_2365.
(3) 5-Amino-6-(5'-phosphoribosylamino)uracil <=> 5-Amino-6-(5'-phospho-D-ribitylamino)uracil. 5-Amino-6-(5'-phospho-D-ribitylamino)uracil + NADP+ <=> 5-Amino-6-(5'-phosphoribosylamino)uracil + NADPH + H+ (R03458, EC 1.1.1.193). Catalysed by diaminohydroxyphosphoribosylaminopyrimidine deaminase / 5-amino-6-(5-phosphoribosylamino)uracil reductase: Clo1100_2365.
(4) 5-Amino-6-(5'-phospho-D-ribitylamino)uracil <=> 5-Amino-6-(1-D-ribitylamino)uracil. Reaction R07280. No gene is listed for this step.
(5) New starting compound: D-Ribulose 5-phosphate <=> L-3,4-Dihydroxybutan-2-one 4-phosphate. D-Ribulose 5-phosphate <=> L-3,4-Dihydroxybutan-2-one 4-phosphate + Formate (R07281, EC 4.1.99.12). Catalysed by 3,4-dihydroxy 2-butanone 4-phosphate synthase / GTP cyclohydrolase II: Clo1100_2363.
(6) 5-Amino-6-(1-D-ribitylamino)uracil + L-3,4-Dihydroxybutan-2-one 4-phosphate <=> 6,7-Dimethyl-8-(D-ribityl)lumazine. 5-Amino-6-(1-D-ribitylamino)uracil + L-3,4-Dihydroxybutan-2-one 4-phosphate <=> 6,7-Dimethyl-8-(D-ribityl)lumazine + 2 H2O + Orthophosphate (R04457, EC 2.5.1.78). Catalysed by 6,7-dimethyl-8-ribityllumazine synthase: Clo1100_2362.
(7) 6,7-Dimethyl-8-(D-ribityl)lumazine <=> Riboflavin. 2 6,7-Dimethyl-8-(D-ribityl)lumazine <=> Riboflavin + 5-Amino-6-(1-D-ribitylamino)uracil (R00066, EC 2.5.1.9). Catalysed by riboflavin synthase: Clo1100_2364.
(8) Riboflavin <=> FMN. ATP + Riboflavin <=> ADP + FMN (R00549, EC 2.7.1.26). Catalysed by riboflavin kinase / FMN adenylyltransferase: Clo1100_1459.
(9) FMN <=> FAD. ATP + FMN <=> Diphosphate + FAD (R00161, EC 2.7.7.2). Catalysed by riboflavin kinase / FMN adenylyltransferase: Clo1100_1459.

[Heme biosynthesis, plants and bacteria, glutamate => heme (module M00121, partly present)]
(1) L-Glutamate <=> L-Glutamyl-tRNA(Glu). tRNA(Glu) + L-Glutamate + ATP <=> L-Glutamyl-tRNA(Glu) + Diphosphate + AMP (R05578, EC 6.1.1.17). Catalysed by glutamyl-tRNA synthetase: Clo1100_2544.
(2) L-Glutamyl-tRNA(Glu) <=> (S)-4-Amino-5-oxopentanoate. L-Glutamyl-tRNA(Glu) + NADPH + H+ <=> (S)-4-Amino-5-oxopentanoate + tRNA(Glu) + NADP+ (R04109, EC 1.2.1.70). Catalysed by glutamyl-tRNA reductase: Clo1100_0954.
(3) (S)-4-Amino-5-oxopentanoate <=> 5-Aminolevulinate. 5-Aminolevulinate <=> (S)-4-Amino-5-oxopentanoate (R02272, EC 5.4.3.8). Catalysed by glutamate-1-semialdehyde 2,1-aminomutase: Clo1100_0960.
(4) 5-Aminolevulinate <=> Porphobilinogen. 2 5-Aminolevulinate <=> Porphobilinogen + 2 H2O (R00036, EC 4.2.1.24). Catalysed by porphobilinogen synthase: Clo1100_0959.
(5) Porphobilinogen <=> Hydroxymethylbilane. 4 Porphobilinogen + H2O <=> Hydroxymethylbilane + 4 Ammonia (R00084, EC 2.5.1.61). Catalysed by hydroxymethylbilane synthase: Clo1100_0957.
(6) Hydroxymethylbilane <=> Uroporphyrinogen III. Hydroxymethylbilane <=> Uroporphyrinogen III + H2O (R03165, EC 4.2.1.75). Catalysed by uroporphyrinogen III methyltransferase / synthase: Clo1100_0958.
(7) Uroporphyrinogen III <=> Coproporphyrinogen III. Uroporphyrinogen III <=> Coproporphyrinogen III + 4 CO2 (R03197, EC 4.1.1.37). Catalysed by uroporphyrinogen decarboxylase: Clo1100_1838.
(8) Coproporphyrinogen III <=> Protoporphyrinogen IX. Reaction R03220 or R06895. No gene is listed for this step.
(9) Protoporphyrinogen IX => Protoporphyrin. Reaction R03222 or R09489 or R12605. No gene is listed for this step.
(10) Protoporphyrin <=> Heme. Reaction R00310. No gene is listed for this step.

[C5 isoprenoid biosynthesis, non-mevalonate pathway (module M00096, partly present)]
(1) D-Glyceraldehyde 3-phosphate + Pyruvate <=> 1-Deoxy-D-xylulose 5-phosphate. Pyruvate + D-Glyceraldehyde 3-phosphate <=> 1-Deoxy-D-xylulose 5-phosphate + CO2 (R05636, EC 2.2.1.7). Catalysed by 1-deoxy-D-xylulose-5-phosphate synthase: Clo1100_2240.
(2) 1-Deoxy-D-xylulose 5-phosphate <=> 2-C-Methyl-D-erythritol 4-phosphate. 2-C-Methyl-D-erythritol 4-phosphate + NADP+ <=> 1-Deoxy-D-xylulose 5-phosphate + NADPH + H+ (R05688, EC 1.1.1.267). Catalysed by 1-deoxy-D-xylulose-5-phosphate reductoisomerase: Clo1100_1447.
(3) 2-C-Methyl-D-erythritol 4-phosphate <=> 4-(Cytidine 5'-diphospho)-2-C-methyl-D-erythritol. 2-C-Methyl-D-erythritol 4-phosphate + CTP <=> 4-(Cytidine 5'-diphospho)-2-C-methyl-D-erythritol + Diphosphate (R05633, EC 2.7.7.60). Catalysed by 2-C-methyl-D-erythritol 4-phosphate cytidylyltransferase: Clo1100_0370.
(4) 4-(Cytidine 5'-diphospho)-2-C-methyl-D-erythritol <=> 2-Phospho-4-(cytidine 5'-diphospho)-2-C-methyl-D-erythritol. 4-(Cytidine 5'-diphospho)-2-C-methyl-D-erythritol + ATP <=> 2-Phospho-4-(cytidine 5'-diphospho)-2-C-methyl-D-erythritol + ADP (R05634, EC 2.7.1.148). Catalysed by 4-diphosphocytidyl-2-C-methyl-D-erythritol kinase: Clo1100_0025.
(5) 2-Phospho-4-(cytidine 5'-diphospho)-2-C-methyl-D-erythritol <=> 2-C-Methyl-D-erythritol 2,4-cyclodiphosphate. 2-Phospho-4-(cytidine 5'-diphospho)-2-C-methyl-D-erythritol <=> 2-C-Methyl-D-erythritol 2,4-cyclodiphosphate + CMP (R05637, EC 4.6.1.12). Catalysed by 2-C-methyl-D-erythritol 2,4-cyclodiphosphate synthase: Clo1100_0372.
(6) 2-C-Methyl-D-erythritol 2,4-cyclodiphosphate <=> 1-Hydroxy-2-methyl-2-butenyl 4-diphosphate. 2-C-Methyl-D-erythritol 2,4-cyclodiphosphate + 2 Reduced ferredoxin <=> 1-Hydroxy-2-methyl-2-butenyl 4-diphosphate + H2O + 2 Oxidized ferredoxin (R08689, EC 1.17.7.1). Catalysed by (E)-4-hydroxy-3-methylbut-2-enyl-diphosphate synthase: Clo1100_1449. Alternatively: 1-Hydroxy-2-methyl-2-butenyl 4-diphosphate + H2O + Oxidized flavodoxin <=> 2-C-Methyl-D-erythritol 2,4-cyclodiphosphate + Reduced flavodoxin (R10859, EC 1.17.7.3). Catalysed by (E)-4-hydroxy-3-methylbut-2-enyl-diphosphate synthase: Clo1100_1449.
(7) 1-Hydroxy-2-methyl-2-butenyl 4-diphosphate <=> Isopentenyl diphosphate. Reaction R05884. No gene is listed for this step.
(8) Isopentenyl diphosphate <=> Dimethylallyl diphosphate. Reaction R01123. No gene is listed for this step.

[Shikimate pathway, phosphoenolpyruvate + erythrose-4P => chorismate (module M00022, partly present)]
(1) Phosphoenolpyruvate + D-Erythrose 4-phosphate <=> 2-Dehydro-3-deoxy-D-arabino-heptonate 7-phosphate. Phosphoenolpyruvate + D-Erythrose 4-phosphate + H2O <=> 2-Dehydro-3-deoxy-D-arabino-heptonate 7-phosphate + Orthophosphate (R01826, EC 2.5.1.54). Catalysed by 3-deoxy-7-phosphoheptulonate synthase: Clo1100_2468, Clo1100_3627.
(2) 2-Dehydro-3-deoxy-D-arabino-heptonate 7-phosphate <=> 3-Dehydroquinate. 2-Dehydro-3-deoxy-D-arabino-heptonate 7-phosphate <=> 3-Dehydroquinate + Orthophosphate (R03083, EC 4.2.3.4). Catalysed by 3-dehydroquinate synthase: Clo1100_2187, Clo1100_3308.
(3) 3-Dehydroquinate <=> 3-Dehydroshikimate. 3-Dehydroquinate <=> 3-Dehydroshikimate + H2O (R03084, EC 4.2.1.10). Catalysed by 3-dehydroquinate dehydratase II: Clo1100_0898, Clo1100_2265.
(4) 3-Dehydroshikimate <=> Shikimate. Reaction R02413. No gene is listed for this step.
(5) Shikimate <=> Shikimate 3-phosphate. ATP + Shikimate <=> ADP + Shikimate 3-phosphate (R02412, EC 2.7.1.71). Catalysed by shikimate kinase: Clo1100_0400, Clo1100_0813, Clo1100_1904.
(6) Shikimate 3-phosphate <=> 5-O-(1-Carboxyvinyl)-3-phosphoshikimate. Phosphoenolpyruvate + Shikimate 3-phosphate <=> Orthophosphate + 5-O-(1-Carboxyvinyl)-3-phosphoshikimate (R03460, EC 2.5.1.19). Catalysed by 3-phosphoshikimate 1-carboxyvinyltransferase: Clo1100_0811.
(7) 5-O-(1-Carboxyvinyl)-3-phosphoshikimate <=> Chorismate. 5-O-(1-Carboxyvinyl)-3-phosphoshikimate <=> Chorismate + Orthophosphate (R01714, EC 4.2.3.5). Catalysed by chorismate synthase: Clo1100_0812, Clo1100_1901.

[Threonine biosynthesis, aspartate => homoserine => threonine (module M00018, partly present)]
(1) L-Aspartate <=> 4-Phospho-L-aspartate. Reaction R00480 (Clo1100_1560), as in step 1 of module M00527.
(2) 4-Phospho-L-aspartate <=> L-Aspartate 4-semialdehyde. Reaction R02291 (Clo1100_0616), as in step 2 of module M00527.
(3) L-Aspartate 4-semialdehyde <=> L-Homoserine. L-Homoserine + NAD+ <=> L-Aspartate 4-semialdehyde + NADH + H+ (R01773, EC 1.1.1.3). Catalysed by homoserine dehydrogenase: Clo1100_1227. Alternatively: L-Homoserine + NADP+ <=> L-Aspartate 4-semialdehyde + NADPH + H+ (R01775, EC 1.1.1.3). Catalysed by homoserine dehydrogenase: Clo1100_1227.
(4) L-Homoserine <=> O-Phospho-L-homoserine. Reaction R01771. No gene is listed for this step.
(5) O-Phospho-L-homoserine <=> L-Threonine. O-Phospho-L-homoserine + H2O <=> L-Threonine + Orthophosphate (R01466, EC 4.2.3.1). Catalysed by threonine synthase: Clo1100_1225.

[Ornithine-ammonia cycle (module M00978, partly present)]
(1) Ammonia <=> L-Glutamine. ATP + L-Glutamate + Ammonia <=> ADP + Orthophosphate + L-Glutamine (R00253, EC 6.3.1.2). Catalysed by glutamine synthetase: Clo1100_0792, Clo1100_0801, Clo1100_1596.
(2) L-Glutamine <=> Carbamoyl phosphate. 2 ATP + L-Glutamine + HCO3- + H2O <=> 2 ADP + Orthophosphate + L-Glutamate + Carbamoyl phosphate (R00575, EC 6.3.5.5). Catalysed by carbamoyl-phosphate synthase large subunit: Clo1100_1679, Clo1100_3683; carbamoyl-phosphate synthase small subunit: Clo1100_1678, Clo1100_3682.
(3) Carbamoyl phosphate <=> L-Citrulline. Carbamoyl phosphate + L-Ornithine <=> Orthophosphate + L-Citrulline (R01398, EC 2.1.3.3). Catalysed by ornithine carbamoyltransferase: Clo1100_3684.
(4) L-Citrulline <=> N-(L-Arginino)succinate. ATP + L-Citrulline + L-Aspartate <=> AMP + Diphosphate + N-(L-Arginino)succinate (R01954, EC 6.3.4.5). Catalysed by argininosuccinate synthase: Clo1100_1028.
(5) N-(L-Arginino)succinate <=> L-Arginine. N-(L-Arginino)succinate <=> Fumarate + L-Arginine (R01086, EC 4.3.2.1). Catalysed by argininosuccinate lyase: Clo1100_1027.
(6) L-Arginine <=> CO2 + Ammonia. Reaction R13308. No gene is listed for this step.

[Pantothenate biosynthesis, valine/L-aspartate => pantothenate (module M00119, partly present)]
(1) L-Valine <=> 3-Methyl-2-oxobutanoic acid. Reaction R01214 (Clo1100_2132, Clo1100_2218), as in step 5 of module M00019.
(2) 3-Methyl-2-oxobutanoic acid <=> 2-Dehydropantoate. 5,10-Methylenetetrahydrofolate + 3-Methyl-2-oxobutanoic acid + H2O <=> Tetrahydrofolate + 2-Dehydropantoate (R01226, EC 2.1.2.11). Catalysed by 3-methyl-2-oxobutanoate hydroxymethyltransferase: Clo1100_2115.
(3) 2-Dehydropantoate <=> (R)-Pantoate. Reaction R02472. No gene is listed for this step.
(4) New starting compound: L-Aspartate <=> beta-Alanine. L-Aspartate <=> beta-Alanine + CO2 (R00489, EC 4.1.1.11). Catalysed by aspartate 1-decarboxylase: Clo1100_2113.
(5) (R)-Pantoate + beta-Alanine <=> Pantothenate. ATP + (R)-Pantoate + beta-Alanine <=> AMP + Diphosphate + Pantothenate (R02473, EC 6.3.2.1). Catalysed by pantoate--beta-alanine ligase: Clo1100_2114.

[Phenylalanine biosynthesis, chorismate => phenylpyruvate => phenylalanine (module M00024, partly present)]
(1) Chorismate <=> Prephenate (R01715, EC 5.4.99.5). Catalysed by chorismate mutase: Clo1100_2051; chorismate mutase: Clo1100_1226.
(2) Prephenate <=> Phenylpyruvate. Prephenate <=> Phenylpyruvate + H2O + CO2 (R01373, EC 4.2.1.51). Catalysed by prephenate dehydratase: Clo1100_0073.
(3) Phenylpyruvate <=> L-Phenylalanine. L-Phenylalanine + 2-Oxoglutarate <=> Phenylpyruvate + L-Glutamate (R00694, EC 2.6.1.1, 2.6.1.9). Catalysed by histidinol-phosphate aminotransferase: Clo1100_0411; aspartate aminotransferase: Clo1100_2310.

[C10-C20 isoprenoid biosynthesis, bacteria (module M00364, partly present)]
(1) Dimethylallyl diphosphate + Isopentenyl diphosphate <=> Geranyl diphosphate. Dimethylallyl diphosphate + Isopentenyl diphosphate <=> Diphosphate + Geranyl diphosphate (R01658, EC 2.5.1.1). Catalysed by geranylgeranyl diphosphate synthase, type II: Clo1100_2243.
(2) Geranyl diphosphate + Isopentenyl diphosphate <=> trans,trans-Farnesyl diphosphate. Geranyl diphosphate + Isopentenyl diphosphate <=> Diphosphate + trans,trans-Farnesyl diphosphate (R02003, EC 2.5.1.10). Catalysed by geranylgeranyl diphosphate synthase, type II: Clo1100_2243.
(3) trans,trans-Farnesyl diphosphate + Isopentenyl diphosphate <=> Geranylgeranyl diphosphate. trans,trans-Farnesyl diphosphate + Isopentenyl diphosphate <=> Diphosphate + Geranylgeranyl diphosphate (R02061, EC 2.5.1.29). Catalysed by geranylgeranyl diphosphate synthase, type II: Clo1100_2243.

[Trehalose biosynthesis, D-glucose-1P => trehalose (module M00565, partly present)]
(1) D-Glucose 1-phosphate <=> ADP-glucose. ATP + D-Glucose 1-phosphate <=> Diphosphate + ADP-glucose (R00948, EC 2.7.7.27). Catalysed by glucose-1-phosphate adenylyltransferase: Clo1100_3997, Clo1100_3998.
(2) ADP-glucose <=> Amylose. ADP-glucose + Amylose <=> ADP + Amylose (R02421, EC 2.4.1.21). Catalysed by starch synthase: Clo1100_1017, Clo1100_2229.
(3) Amylose <=> Starch (R02110, EC 2.4.1.18). Catalysed by 1,4-alpha-glucan branching enzyme: Clo1100_0061.
(4) Starch <=> Maltodextrin. Reaction R11261. No gene is listed for this step.
(5) Maltodextrin <=> 1-alpha-D-[(1->4)-alpha-D-Glucosyl](n-1)-alpha-D-glucopyranoside. Reaction R01824. No gene is listed for this step.
(6) 1-alpha-D-[(1->4)-alpha-D-Glucosyl](n-1)-alpha-D-glucopyranoside <=> alpha,alpha-Trehalose. Reaction R11256. No gene is listed for this step.

[Further reactions]
2,3-Dimethyl-5-phytylquinol <=> gamma-Tocopherol (R07502, EC 5.5.1.24). Catalysed by tocopherol cyclase: Clo1100_2348.
2-Methyl-6-phytylquinol <=> delta-Tocopherol (R07503, EC 5.5.1.24). Catalysed by tocopherol cyclase: Clo1100_2348.
6-Geranylgeranyl-2,3-dimethylbenzene-1,4-diol <=> gamma-Tocotrienol. gamma-Tocotrienol <=> 6-Geranylgeranyl-2,3-dimethylbenzene-1,4-diol (R10624, EC 5.5.1.24). Catalysed by tocopherol cyclase: Clo1100_2348.
6-Geranylgeranyl-2-methylbenzene-1,4-diol <=> delta-Tocotrienol. delta-Tocotrienol <=> 6-Geranylgeranyl-2-methylbenzene-1,4-diol (R10623, EC 5.5.1.24). Catalysed by tocopherol cyclase: Clo1100_2348.
trans-Anhydromevalonate 5-phosphate <=> Isopentenyl phosphate. trans-Anhydromevalonate 5-phosphate <=> Isopentenyl phosphate + CO2 (R12895, EC 4.1.1.126). Catalysed by flavin prenyltransferase: Clo1100_3341.
2-Phosphoglycolate <=> Glycolate. 2-Phosphoglycolate + H2O <=> Glycolate + Orthophosphate (R01334, EC 3.1.3.18). Catalysed by phosphoglycolate phosphatase: Clo1100_2498, Clo1100_3306, Clo1100_3340.
Glyoxylate + L-Glutamate <=> 2-Oxoglutarate + Glycine. Glycine + 2-Oxoglutarate <=> Glyoxylate + L-Glutamate (R00372, EC 2.6.1.-). Catalysed by 2-aminoadipate transaminase: Clo1100_2215.
Glycine <=> L-Serine. 5,10-Methylenetetrahydrofolate + Glycine + H2O <=> Tetrahydrofolate + L-Serine (R00945, EC 2.1.2.1). Catalysed by glycine hydroxymethyltransferase: Clo1100_1993.
Hydroxypyruvate <=> D-Glycerate. D-Glycerate + NAD+ <=> Hydroxypyruvate + NADH + H+ (R01388, EC 1.1.1.29). Catalysed by glycerate dehydrogenase: Clo1100_4029.
4-Hydroxybenzoate + all-trans-Polyprenyl diphosphate <=> 4-Hydroxy-3-polyprenylbenzoate. all-trans-Polyprenyl diphosphate + 4-Hydroxybenzoate <=> 4-Hydroxy-3-polyprenylbenzoate + Diphosphate (R05000, EC 2.5.1.39). Catalysed by 4-hydroxybenzoate polyprenyltransferase: Clo1100_0773.
4-Hydroxy-3-polyprenylbenzoate <=> 2-Polyprenylphenol. 2-Polyprenylphenol + CO2 <=> 4-Hydroxy-3-polyprenylbenzoate (R04985, EC 4.1.1.98). Catalysed by 4-hydroxy-3-polyprenylbenzoate decarboxylase: Clo1100_0772; flavin prenyltransferase: Clo1100_3341.
D-Fructose 6-phosphate <=> D-Mannose 6-phosphate. D-Mannose 6-phosphate <=> D-Fructose 6-phosphate (R00772, EC 5.3.1.8). Catalysed by mannose-6-phosphate isomerase: Clo1100_2876; mannose-1-phosphate guanylyltransferase / mannose-6-phosphate isomerase: Clo1100_3233.
D-Mannose 6-phosphate <=> D-Mannose 1-phosphate (R01818, EC 5.4.2.8). Catalysed by mannose-1-phosphate guanylyltransferase / phosphomannomutase: Clo1100_0376, Clo1100_2281.
D-Mannose 1-phosphate <=> GDP-mannose. GTP + D-Mannose 1-phosphate <=> Diphosphate + GDP-mannose (R00885, EC 2.7.7.13). Catalysed by mannose-1-phosphate guanylyltransferase: Clo1100_4067; mannose-1-phosphate guanylyltransferase / mannose-6-phosphate isomerase: Clo1100_3233; mannose-1-phosphate guanylyltransferase / phosphomannomutase: Clo1100_0376, Clo1100_2281.
Uroporphyrinogen III <=> Precorrin 2. 2 S-Adenosyl-L-methionine + Uroporphyrinogen III <=> 2 S-Adenosyl-L-homocysteine + Precorrin 2 (R03194, EC 2.1.1.107). Catalysed by uroporphyrinogen III methyltransferase / synthase: Clo1100_0958.
Anthraniloyl-CoA <=> 2-Methylquinolin-4-ol. Anthraniloyl-CoA + 2 Malonyl-CoA <=> 2-Methylquinolin-4-ol + 3 CO2 + 3 CoA (R12049, EC 2.3.1.-). Catalysed by acyl carrier protein: Clo1100_0689, Clo1100_0863, Clo1100_0901, Clo1100_1764, Clo1100_2929, Clo1100_3229, Clo1100_3273.
Indoleglycerol phosphate <=> Indole. Indoleglycerol phosphate <=> Indole + D-Glyceraldehyde 3-phosphate (R02340, EC 4.2.1.20). Catalysed by tryptophan synthase alpha chain: Clo1100_3009, Clo1100_3873; tryptophan synthase beta chain: Clo1100_3872; tryptophan synthase beta chain: Clo1100_0769.
L-Methionine <=> S-Adenosyl-L-methionine. Orthophosphate + Diphosphate + S-Adenosyl-L-methionine <=> ATP + L-Methionine + H2O (R00177, EC 2.5.1.6). Catalysed by S-adenosylmethionine synthetase: Clo1100_0083, Clo1100_3597.
Acetyl-CoA + Oxaloacetate <=> Citrate. Citrate + CoA <=> Acetyl-CoA + H2O + Oxaloacetate (R00351, EC 2.3.3.1, 2.3.3.3, 2.3.3.5). Catalysed by citrate synthase: Clo1100_0636; citrate (Re)-synthase: Clo1100_2583.
Citrate <=> cis-Aconitate. Citrate <=> cis-Aconitate + H2O (R01325, EC 4.2.1.3). Catalysed by aconitate hydratase: Clo1100_2582.
